Biosynthesis of amino acids - Halobacterium litoreum
KEGG pathway hlu01230
Organism: Halobacterium litoreum (Prokaryotes > Archaea > Methanobacteriota > Halobacterium)
The steps and any description are KEGG's general ones. This genome's genes are matched to them by orthology.
Class: Pathway map

[Valine/isoleucine biosynthesis, pyruvate => valine / 2-oxobutanoate => isoleucine (module M00019, complete in this genome)]
1. Pyruvate => (S)-2-Acetolactate. (S)-2-Acetolactate + CO2 <=> 2 Pyruvate (R00226, EC 2.2.1.6). Catalysed by acetolactate synthase I/II/III large subunit: ilvB (LT972_02530); acetolactate synthase I/III small subunit: ilvN (LT972_02525).
2. (S)-2-Acetolactate <=> 3-Hydroxy-3-methyl-2-oxobutanoic acid (R05071, EC 1.1.1.86). Catalysed by ketol-acid reductoisomerase: ilvC (LT972_02520).
3. 3-Hydroxy-3-methyl-2-oxobutanoic acid => (R)-2,3-Dihydroxy-3-methylbutanoate. (R)-2,3-Dihydroxy-3-methylbutanoate + NADP+ <=> 3-Hydroxy-3-methyl-2-oxobutanoic acid + NADPH + H+ (R04440, EC 1.1.1.86). Catalysed by ketol-acid reductoisomerase: ilvC.
  Alternative to steps 2-3: (S)-2-Acetolactate => (R)-2,3-Dihydroxy-3-methylbutanoate. (R)-2,3-Dihydroxy-3-methylbutanoate + NADP+ <=> (S)-2-Acetolactate + NADPH + H+ (R04439, EC 1.1.1.86). Catalysed by ketol-acid reductoisomerase: ilvC.
4. (R)-2,3-Dihydroxy-3-methylbutanoate => 3-Methyl-2-oxobutanoic acid. (R)-2,3-Dihydroxy-3-methylbutanoate <=> 3-Methyl-2-oxobutanoic acid + H2O (R04441, EC 4.2.1.9). Catalysed by dihydroxy-acid dehydratase: ilvD (LT972_02810).
5. 3-Methyl-2-oxobutanoic acid <=> L-Valine. L-Valine + 2-Oxoglutarate <=> 3-Methyl-2-oxobutanoic acid + L-Glutamate (R01214, EC 2.6.1.42). Catalysed by branched-chain amino acid aminotransferase: LT972_00855, LT972_10875.
6. New starting compound: 2-Oxobutanoate => (S)-2-Aceto-2-hydroxybutanoate. Pyruvate + 2-Oxobutanoate <=> (S)-2-Aceto-2-hydroxybutanoate + CO2 (R08648, EC 2.2.1.6). Catalysed by acetolactate synthase I/II/III large subunit: ilvB; acetolactate synthase I/III small subunit: ilvN.
7. (S)-2-Aceto-2-hydroxybutanoate <=> (R)-3-Hydroxy-3-methyl-2-oxopentanoate (R05069, EC 1.1.1.86). Catalysed by ketol-acid reductoisomerase: ilvC.
8. (R)-3-Hydroxy-3-methyl-2-oxopentanoate => (R)-2,3-Dihydroxy-3-methylpentanoate. (R)-2,3-Dihydroxy-3-methylpentanoate + NADP+ <=> (R)-3-Hydroxy-3-methyl-2-oxopentanoate + NADPH + H+ (R05068, EC 1.1.1.86). Catalysed by ketol-acid reductoisomerase: ilvC.
9. (R)-2,3-Dihydroxy-3-methylpentanoate => (S)-3-Methyl-2-oxopentanoic acid. (R)-2,3-Dihydroxy-3-methylpentanoate <=> (S)-3-Methyl-2-oxopentanoic acid + H2O (R05070, EC 4.2.1.9). Catalysed by dihydroxy-acid dehydratase: ilvD.
10. (S)-3-Methyl-2-oxopentanoic acid <=> L-Isoleucine. L-Isoleucine + 2-Oxoglutarate <=> (S)-3-Methyl-2-oxopentanoic acid + L-Glutamate (R02199, EC 2.6.1.42). Catalysed by branched-chain amino acid aminotransferase: LT972_00855, LT972_10875.

[Glycolysis, core module involving three-carbon compounds (module M00002, complete in this genome)]
1. Glycerone phosphate <=> D-Glyceraldehyde 3-phosphate. D-Glyceraldehyde 3-phosphate <=> Glycerone phosphate (R01015, EC 5.3.1.1). Catalysed by triosephosphate isomerase (TIM): tpiA (LT972_07110).
2. D-Glyceraldehyde 3-phosphate <=> 3-Phospho-D-glyceroyl phosphate. D-Glyceraldehyde 3-phosphate + Orthophosphate + NAD+ <=> 3-Phospho-D-glyceroyl phosphate + NADH + H+ (R01061, EC 1.2.1.59). Catalysed by glyceraldehyde-3-phosphate dehydrogenase (NAD(P)+) (phosphorylating): LT972_12455. Alternatively: D-Glyceraldehyde 3-phosphate + Orthophosphate + NADP+ <=> 3-Phospho-D-glyceroyl phosphate + NADPH + H+ (R01063, EC 1.2.1.59). Catalysed by glyceraldehyde-3-phosphate dehydrogenase (NAD(P)+) (phosphorylating): LT972_12455.
3. 3-Phospho-D-glyceroyl phosphate <=> 3-Phospho-D-glycerate. ATP + 3-Phospho-D-glycerate <=> ADP + 3-Phospho-D-glyceroyl phosphate (R01512, EC 2.7.2.3). Catalysed by phosphoglycerate kinase: pgk (LT972_05320).
4. 3-Phospho-D-glycerate <=> 2-Phospho-D-glycerate. 2-Phospho-D-glycerate <=> 3-Phospho-D-glycerate (R01518, EC 5.4.2.12). Catalysed by 2,3-bisphosphoglycerate-independent phosphoglycerate mutase: gpmI (LT972_01955).
5. 2-Phospho-D-glycerate <=> Phosphoenolpyruvate. 2-Phospho-D-glycerate <=> Phosphoenolpyruvate + H2O (R00658, EC 4.2.1.11). Catalysed by enolase 1/2/3: eno (LT972_04650).
6. Phosphoenolpyruvate => Pyruvate. ATP + Pyruvate <=> ADP + Phosphoenolpyruvate (R00200, EC 2.7.1.40). Catalysed by pyruvate kinase: pyk (LT972_11170).

[Tryptophan biosynthesis, chorismate => tryptophan (module M00023, complete in this genome)]
1. Chorismate => Anthranilate. Chorismate + Ammonia <=> Anthranilate + Pyruvate + H2O (R00985, EC 4.1.3.27). Catalysed by anthranilate synthase component I: trpE (LT972_03250), pabB (LT972_10885); anthranilate synthase component II: LT972_03255, LT972_10880. Alternatively: Chorismate + L-Glutamine <=> Anthranilate + Pyruvate + L-Glutamate (R00986, EC 4.1.3.27). Catalysed by anthranilate synthase component I: trpE, pabB; anthranilate synthase component II: LT972_03255, LT972_10880.
2. Anthranilate => N-(5-Phospho-D-ribosyl)anthranilate. N-(5-Phospho-D-ribosyl)anthranilate + Diphosphate <=> Anthranilate + 5-Phospho-alpha-D-ribose 1-diphosphate (R01073, EC 2.4.2.18). Catalysed by anthranilate phosphoribosyltransferase: LT972_01845, trpD (LT972_03240).
3. N-(5-Phospho-D-ribosyl)anthranilate <=> 1-(2-Carboxyphenylamino)-1-deoxy-D-ribulose 5-phosphate (R03509, EC 5.3.1.24). Catalysed by phosphoribosylanthranilate isomerase: LT972_03245.
4. 1-(2-Carboxyphenylamino)-1-deoxy-D-ribulose 5-phosphate => Indoleglycerol phosphate. 1-(2-Carboxyphenylamino)-1-deoxy-D-ribulose 5-phosphate <=> Indoleglycerol phosphate + CO2 + H2O (R03508, EC 4.1.1.48). Catalysed by indole-3-glycerol phosphate synthase: LT972_11260.
5. Indoleglycerol phosphate => L-Tryptophan. L-Serine + Indoleglycerol phosphate <=> L-Tryptophan + D-Glyceraldehyde 3-phosphate + H2O (R02722, EC 4.2.1.20). Catalysed by tryptophan synthase alpha chain: trpA (LT972_11250); tryptophan synthase beta chain: trpB (LT972_11255).

[Threonine biosynthesis, aspartate => homoserine => threonine (module M00018, complete in this genome)]
1. L-Aspartate => 4-Phospho-L-aspartate. ATP + L-Aspartate <=> ADP + 4-Phospho-L-aspartate (R00480, EC 2.7.2.4). Catalysed by aspartate kinase: LT972_14075.
2. 4-Phospho-L-aspartate => L-Aspartate 4-semialdehyde. L-Aspartate 4-semialdehyde + Orthophosphate + NADP+ <=> 4-Phospho-L-aspartate + NADPH + H+ (R02291, EC 1.2.1.11). Catalysed by aspartate-semialdehyde dehydrogenase: asd (LT972_03720).
3. L-Aspartate 4-semialdehyde => L-Homoserine. L-Homoserine + NAD+ <=> L-Aspartate 4-semialdehyde + NADH + H+ (R01773, EC 1.1.1.3). Catalysed by homoserine dehydrogenase: LT972_12590. Alternatively: L-Homoserine + NADP+ <=> L-Aspartate 4-semialdehyde + NADPH + H+ (R01775, EC 1.1.1.3). Catalysed by homoserine dehydrogenase: LT972_12590.
4. L-Homoserine => O-Phospho-L-homoserine. ATP + L-Homoserine <=> ADP + O-Phospho-L-homoserine (R01771, EC 2.7.1.39). Catalysed by homoserine kinase: LT972_02495.
5. O-Phospho-L-homoserine => L-Threonine. O-Phospho-L-homoserine + H2O <=> L-Threonine + Orthophosphate (R01466, EC 4.2.3.1). Catalysed by threonine synthase: LT972_00940, LT972_10080, thrC (LT972_14145).

[Ornithine biosynthesis, mediated by LysW, glutamate => ornithine (module M00763, complete in this genome)]
1. L-Glutamate => LysW-L-glutamate. L-Glutamate + alpha-Aminoadipate carrier protein LysW + ATP <=> LysW-L-glutamate + ADP + Orthophosphate (R10929, EC 6.3.2.60). Catalysed by glutamate---[amino group carrier protein] ligase: lysX (LT972_14180).
2. LysW-L-glutamate => LysW-L-glutamyl 5-phosphate. LysW-L-glutamate + ATP <=> LysW-L-glutamyl 5-phosphate + ADP (R10930, EC 2.7.2.19). Catalysed by [amino group carrier protein]-L-2-aminoadipate/L-glutamate 6-kinase: LT972_14170.
3. LysW-L-glutamyl 5-phosphate => LysW-L-glutamate 5-semialdehyde. LysW-L-glutamyl 5-phosphate + NADPH + H+ <=> LysW-L-glutamate 5-semialdehyde + NADP+ + Orthophosphate (R10931, EC 1.2.1.106). Catalysed by [amino group carrier protein]-6-phospho-L-2-aminoadipate/5-phospho-L-glutamate reductase: argC (LT972_14175).
4. LysW-L-glutamate 5-semialdehyde => LysW-L-ornithine. LysW-L-glutamate 5-semialdehyde + L-Glutamate <=> LysW-L-ornithine + 2-Oxoglutarate (R10932, EC 2.6.1.-). Catalysed by [amino-group carrier protein]-gamma-(L-lysyl/L-ornithyl)-L-glutamate aminotransferase: LT972_14165.
5. LysW-L-ornithine => L-Ornithine. LysW-L-ornithine + H2O <=> L-Ornithine + alpha-Aminoadipate carrier protein LysW (R10933, EC 3.5.1.132). Catalysed by [amino group carrier protein]-lysine/ornithine hydrolase: LT972_14160.

[Isoleucine biosynthesis, pyruvate => 2-oxobutanoate (module M00535, complete in this genome)]
1. Pyruvate => (R)-2-Methylmalate. Acetyl-CoA + Pyruvate + H2O <=> (R)-2-Methylmalate + CoA (R07399, EC 2.3.3.21). Catalysed by (R)-citramalate synthase: LT972_11670.
2. (R)-2-Methylmalate => 2-Methylmaleate. (R)-2-Methylmalate <=> 2-Methylmaleate + H2O (R03896, EC 4.2.1.35). Catalysed by 3-isopropylmalate/(R)-2-methylmalate dehydratase large subunit: leuC (LT972_02510); 3-isopropylmalate/(R)-2-methylmalate dehydratase small subunit: leuD (LT972_02505).
3. 2-Methylmaleate => D-erythro-3-Methylmalate. 2-Methylmaleate + H2O <=> D-erythro-3-Methylmalate (R03898, EC 4.2.1.35). Catalysed by 3-isopropylmalate/(R)-2-methylmalate dehydratase large subunit: leuC; 3-isopropylmalate/(R)-2-methylmalate dehydratase small subunit: leuD.
4. D-erythro-3-Methylmalate => 2-Oxobutanoate. 2-Oxobutanoate + CO2 + NADH + H+ <=> D-erythro-3-Methylmalate + NAD+ (R00994, EC 1.1.1.85). Catalysed by 3-isopropylmalate dehydrogenase: LT972_02500.

[Citrate cycle, first carbon oxidation, oxaloacetate => 2-oxoglutarate (module M00010, complete in this genome)]
1. Oxaloacetate + Acetyl-CoA => Citrate. Citrate + CoA <=> Acetyl-CoA + H2O + Oxaloacetate (R00351, EC 2.3.3.1, 2.3.3.5). Catalysed by citrate synthase: LT972_00965, LT972_04220.
2. Citrate => Isocitrate. Citrate <=> cis-Aconitate + H2O (R01325, EC 4.2.1.3). Catalysed by aconitate hydratase: LT972_13035. Then: Isocitrate <=> cis-Aconitate + H2O (R01900, EC 4.2.1.3). Catalysed by aconitate hydratase: LT972_13035. Alternatively: Citrate <=> Isocitrate (R01324, EC 4.2.1.3). Catalysed by aconitate hydratase: LT972_13035.
3. Isocitrate => 2-Oxoglutarate. Isocitrate + NADP+ <=> Oxalosuccinate + NADPH + H+ (R01899, EC 1.1.1.42). Catalysed by isocitrate dehydrogenase: icd (LT972_02070). Then: Oxalosuccinate <=> 2-Oxoglutarate + CO2 (R00268, EC 1.1.1.42). Catalysed by isocitrate dehydrogenase: icd. Alternatively: Isocitrate + NADP+ <=> 2-Oxoglutarate + CO2 + NADPH + H+ (R00267, EC 1.1.1.42). Catalysed by isocitrate dehydrogenase: icd.

[Arginine biosynthesis, ornithine => arginine (module M00844, complete in this genome)]
1. Carbamoyl phosphate + L-Ornithine => L-Citrulline. Carbamoyl phosphate + L-Ornithine <=> Orthophosphate + L-Citrulline (R01398, EC 2.1.3.3). Catalysed by ornithine carbamoyltransferase: argF (LT972_14155).
2. L-Citrulline + L-Aspartate => N-(L-Arginino)succinate. ATP + L-Citrulline + L-Aspartate <=> AMP + Diphosphate + N-(L-Arginino)succinate (R01954, EC 6.3.4.5). Catalysed by argininosuccinate synthase: LT972_14195.
3. N-(L-Arginino)succinate => L-Arginine + Fumarate. N-(L-Arginino)succinate <=> Fumarate + L-Arginine (R01086, EC 4.3.2.1). Catalysed by argininosuccinate lyase: argH (LT972_14190).

[Cysteine biosynthesis, serine => cysteine (module M00021, complete in this genome)]
1. L-Serine => O-Acetyl-L-serine. L-Serine + Acetyl-CoA <=> O-Acetyl-L-serine + CoA (R00586, EC 2.3.1.30). Catalysed by serine O-acetyltransferase: cysE (LT972_04000).
2. O-Acetyl-L-serine + Hydrogen sulfide => L-Cysteine. O-Acetyl-L-serine + Hydrogen sulfide <=> L-Cysteine + Acetate (R00897, EC 2.5.1.47). Catalysed by cysteine synthase: LT972_05725, LT972_09715.

[Lysine biosynthesis, succinyl-DAP pathway, aspartate => lysine (module M00016, partly present)]
1. L-Aspartate => 4-Phospho-L-aspartate. Reaction R00480 (LT972_14075), as in step 1 of module M00018.
2. 4-Phospho-L-aspartate => L-Aspartate 4-semialdehyde. Reaction R02291 (asd), as in step 2 of module M00018.
3. L-Aspartate 4-semialdehyde => (2S,4S)-4-Hydroxy-2,3,4,5-tetrahydrodipicolinate. L-Aspartate 4-semialdehyde + Pyruvate <=> (2S,4S)-4-Hydroxy-2,3,4,5-tetrahydrodipicolinate + H2O (R10147, EC 4.3.3.7). Catalysed by 4-hydroxy-tetrahydrodipicolinate synthase: dapA (LT972_10620).
4. (2S,4S)-4-Hydroxy-2,3,4,5-tetrahydrodipicolinate => 2,3,4,5-Tetrahydrodipicolinate. 2,3,4,5-Tetrahydrodipicolinate + NAD+ + H2O <=> (2S,4S)-4-Hydroxy-2,3,4,5-tetrahydrodipicolinate + NADH + H+ (R04198, EC 1.17.1.8). Catalysed by 4-hydroxy-tetrahydrodipicolinate reductase: dapB (LT972_10615). Alternatively: 2,3,4,5-Tetrahydrodipicolinate + NADP+ + H2O <=> (2S,4S)-4-Hydroxy-2,3,4,5-tetrahydrodipicolinate + NADPH + H+ (R04199, EC 1.17.1.8). Catalysed by 4-hydroxy-tetrahydrodipicolinate reductase: dapB.
5. 2,3,4,5-Tetrahydrodipicolinate => N-Succinyl-2-L-amino-6-oxoheptanedioate. Succinyl-CoA + 2,3,4,5-Tetrahydrodipicolinate + H2O <=> CoA + N-Succinyl-2-L-amino-6-oxoheptanedioate (R04365, EC 2.3.1.117). Catalysed by 2,3,4,5-tetrahydropyridine-2,6-dicarboxylate N-succinyltransferase: LT972_10610.
6. N-Succinyl-2-L-amino-6-oxoheptanedioate => N-Succinyl-LL-2,6-diaminoheptanedioate. Reaction R04475. No gene is listed for this step.
7. N-Succinyl-LL-2,6-diaminoheptanedioate => LL-2,6-Diaminoheptanedioate. N-Succinyl-LL-2,6-diaminoheptanedioate + H2O <=> Succinate + LL-2,6-Diaminoheptanedioate (R02734, EC 3.5.1.18). Catalysed by succinyl-diaminopimelate desuccinylase: LT972_05150, LT972_10595.
8. LL-2,6-Diaminoheptanedioate <=> meso-2,6-Diaminoheptanedioate (R02735, EC 5.1.1.7). Catalysed by diaminopimelate epimerase: dapF (LT972_10600).
9. meso-2,6-Diaminoheptanedioate => L-Lysine. meso-2,6-Diaminoheptanedioate <=> L-Lysine + CO2 (R00451, EC 4.1.1.20). Catalysed by diaminopimelate decarboxylase: lysA (LT972_10605).

[Methionine biosynthesis, aspartate => homoserine => methionine (module M00017, partly present)]
1. L-Aspartate => 4-Phospho-L-aspartate. Reaction R00480 (LT972_14075), as in step 1 of module M00018.
2. 4-Phospho-L-aspartate => L-Aspartate 4-semialdehyde. Reaction R02291 (asd), as in step 2 of module M00018.
3. L-Aspartate 4-semialdehyde => L-Homoserine. Reaction R01773 (LT972_12590), as in step 3 of module M00018. Alternatively: Reaction R01775 (LT972_12590), as in step 3 of module M00018.
4. L-Homoserine => O-Succinyl-L-homoserine. Succinyl-CoA + L-Homoserine <=> CoA + O-Succinyl-L-homoserine (R01777, EC 2.3.1.46). Catalysed by homoserine O-acetyltransferase/O-succinyltransferase: metX (LT972_13845).
5. O-Succinyl-L-homoserine => L-Cystathionine. O-Succinyl-L-homoserine + L-Cysteine <=> L-Cystathionine + Succinate (R03260, EC 2.5.1.48). Catalysed by cystathionine gamma-synthase: LT972_04525.
6. From the product of step 3: L-Homoserine => O-Phospho-L-homoserine. Reaction R01771 (LT972_02495), as in step 4 of module M00018.
7. O-Phospho-L-homoserine => L-Cystathionine. Reaction R13363. No gene is listed for this step.
8. L-Cystathionine => L-Homocysteine. Reaction R01286. No gene is listed for this step.
9. L-Homocysteine => L-Methionine. 5-Methyltetrahydropteroyltri-L-glutamate + L-Homocysteine <=> Tetrahydropteroyltri-L-glutamate + L-Methionine (R04405, EC 2.1.1.14). Catalysed by 5-methyltetrahydropteroyltriglutamate--homocysteine methyltransferase: LT972_04560, LT972_04565.

[Histidine biosynthesis, PRPP => histidine (module M00026, partly present)]
1. 5-Phospho-alpha-D-ribose 1-diphosphate => 1-(5-Phospho-D-ribosyl)-ATP. 1-(5-Phospho-D-ribosyl)-ATP + Diphosphate <=> ATP + 5-Phospho-alpha-D-ribose 1-diphosphate (R01071, EC 2.4.2.17). Catalysed by ATP phosphoribosyltransferase: hisG (LT972_13500).
2. 1-(5-Phospho-D-ribosyl)-ATP => Phosphoribosyl-AMP. 1-(5-Phospho-D-ribosyl)-ATP + H2O <=> Phosphoribosyl-AMP + Diphosphate (R04035, EC 3.6.1.31). Catalysed by phosphoribosyl-ATP pyrophosphohydrolase: hisE (LT972_12910).
3. Phosphoribosyl-AMP => 5-(5-Phospho-D-ribosylaminoformimino)-1-(5-phosphoribosyl)-imidazole-4-carboxamide. Phosphoribosyl-AMP + H2O <=> 5-(5-Phospho-D-ribosylaminoformimino)-1-(5-phosphoribosyl)-imidazole-4-carboxamide (R04037, EC 3.5.4.19). Catalysed by phosphoribosyl-AMP cyclohydrolase: hisI (LT972_00325).
4. 5-(5-Phospho-D-ribosylaminoformimino)-1-(5-phosphoribosyl)-imidazole-4-carboxamide <=> N-(5'-Phospho-D-1'-ribulosylformimino)-5-amino-1-(5''-phospho-D-ribosyl)-4-imidazolecarboxamide (R04640, EC 5.3.1.16). Catalysed by phosphoribosylformimino-5-aminoimidazole carboxamide ribotide isomerase: hisA (LT972_00275).
5. N-(5'-Phospho-D-1'-ribulosylformimino)-5-amino-1-(5''-phospho-D-ribosyl)-4-imidazolecarboxamide => D-erythro-1-(Imidazol-4-yl)glycerol 3-phosphate. N-(5'-Phospho-D-1'-ribulosylformimino)-5-amino-1-(5''-phospho-D-ribosyl)-4-imidazolecarboxamide + L-Glutamine <=> D-erythro-1-(Imidazol-4-yl)glycerol 3-phosphate + 1-(5'-Phosphoribosyl)-5-amino-4-imidazolecarboxamide + L-Glutamate (R04558, EC 4.3.2.10). Catalysed by imidazole glycerol-phosphate synthase subunit HisF: hisF (LT972_07905); imidazole glycerol-phosphate synthase subunit HisH: hisH (LT972_01055).
6. D-erythro-1-(Imidazol-4-yl)glycerol 3-phosphate => 3-(Imidazol-4-yl)-2-oxopropyl phosphate. D-erythro-1-(Imidazol-4-yl)glycerol 3-phosphate <=> 3-(Imidazol-4-yl)-2-oxopropyl phosphate + H2O (R03457, EC 4.2.1.19). Catalysed by imidazoleglycerol-phosphate dehydratase: hisB (LT972_00270).
7. 3-(Imidazol-4-yl)-2-oxopropyl phosphate => L-Histidinol phosphate. L-Histidinol phosphate + 2-Oxoglutarate <=> 3-(Imidazol-4-yl)-2-oxopropyl phosphate + L-Glutamate (R03243, EC 2.6.1.9). Catalysed by histidinol-phosphate aminotransferase: hisC (LT972_07090).
8. L-Histidinol phosphate => L-Histidinol. Reaction R03013. No gene is listed for this step.
9. L-Histidinol => L-Histidinal. L-Histidinol + NAD+ <=> L-Histidinal + NADH + H+ (R03012, EC 1.1.1.23). Catalysed by histidinol dehydrogenase: hisD (LT972_03800).
10. L-Histidinal => L-Histidine. L-Histidinal + H2O + NAD+ <=> L-Histidine + NADH + H+ (R01163, EC 1.1.1.23). Catalysed by histidinol dehydrogenase: hisD.

[Shikimate pathway, phosphoenolpyruvate + erythrose-4P => chorismate (module M00022, partly present)]
1. Phosphoenolpyruvate + D-Erythrose 4-phosphate => 2-Dehydro-3-deoxy-D-arabino-heptonate 7-phosphate. Reaction R01826. No gene is listed for this step.
2. 2-Dehydro-3-deoxy-D-arabino-heptonate 7-phosphate => 3-Dehydroquinate. Reaction R03083. No gene is listed for this step.
3. 3-Dehydroquinate => 3-Dehydroshikimate. 3-Dehydroquinate <=> 3-Dehydroshikimate + H2O (R03084, EC 4.2.1.10). Catalysed by 3-dehydroquinate dehydratase I: LT972_11225.
4. 3-Dehydroshikimate => Shikimate. Shikimate + NADP+ <=> 3-Dehydroshikimate + NADPH + H+ (R02413, EC 1.1.1.25). Catalysed by shikimate dehydrogenase: LT972_10895.
5. Shikimate => Shikimate 3-phosphate. ATP + Shikimate <=> ADP + Shikimate 3-phosphate (R02412, EC 2.7.1.71). Catalysed by shikimate kinase: LT972_05470.
6. Shikimate 3-phosphate => 5-O-(1-Carboxyvinyl)-3-phosphoshikimate. Phosphoenolpyruvate + Shikimate 3-phosphate <=> Orthophosphate + 5-O-(1-Carboxyvinyl)-3-phosphoshikimate (R03460, EC 2.5.1.19). Catalysed by 3-phosphoshikimate 1-carboxyvinyltransferase: aroA (LT972_05390).
7. 5-O-(1-Carboxyvinyl)-3-phosphoshikimate => Chorismate. 5-O-(1-Carboxyvinyl)-3-phosphoshikimate <=> Chorismate + Orthophosphate (R01714, EC 4.2.3.5). Catalysed by chorismate synthase: aroC (LT972_05370).

[Lysine biosynthesis, mediated by LysW, 2-aminoadipate => lysine (module M00031, partly present)]
1. L-2-Aminoadipate => LysW-gamma-L-alpha-aminoadipate. Reaction R09775. No gene is listed for this step.
2. LysW-gamma-L-alpha-aminoadipate => LysW-gamma-L-alpha-aminoadipyl 6-phosphate. LysW-gamma-L-alpha-aminoadipate + ATP <=> LysW-gamma-L-alpha-aminoadipyl 6-phosphate + ADP (R09776, EC 2.7.2.17). Catalysed by [amino group carrier protein]-L-2-aminoadipate/L-glutamate 6-kinase: LT972_14170.
3. LysW-gamma-L-alpha-aminoadipyl 6-phosphate => LysW-gamma-L-alpha-aminoadipate 6-semialdehyde. LysW-gamma-L-alpha-aminoadipyl 6-phosphate + NADPH + H+ <=> LysW-gamma-L-alpha-aminoadipate 6-semialdehyde + NADP+ + Orthophosphate (R09777, EC 1.2.1.103). Catalysed by [amino group carrier protein]-6-phospho-L-2-aminoadipate/5-phospho-L-glutamate reductase: argC.
4. LysW-gamma-L-alpha-aminoadipate 6-semialdehyde => LysW-gamma-L-lysine. LysW-gamma-L-alpha-aminoadipate 6-semialdehyde + L-Glutamate <=> LysW-gamma-L-lysine + 2-Oxoglutarate (R09778, EC 2.6.1.118). Catalysed by [amino-group carrier protein]-gamma-(L-lysyl/L-ornithyl)-L-glutamate aminotransferase: LT972_14165.
5. LysW-gamma-L-lysine => L-Lysine. LysW-gamma-L-lysine + H2O <=> L-Lysine + alpha-Aminoadipate carrier protein LysW (R09779, EC 3.5.1.130). Catalysed by [amino group carrier protein]-lysine/ornithine hydrolase: LT972_14160.

[Phenylalanine biosynthesis, chorismate => phenylpyruvate => phenylalanine (module M00024, partly present)]
1. Chorismate <=> Prephenate (R01715, EC 5.4.99.5). Catalysed by chorismate mutase: LT972_05465.
2. Prephenate => Phenylpyruvate. Prephenate <=> Phenylpyruvate + H2O + CO2 (R01373, EC 4.2.1.51). Catalysed by prephenate dehydratase: pheA (LT972_13455).
3. Phenylpyruvate => L-Phenylalanine. L-Phenylalanine + 2-Oxoglutarate <=> Phenylpyruvate + L-Glutamate (R00694, EC 2.6.1.1, 2.6.1.9). Catalysed by aspartate aminotransferase: LT972_09465, LT972_10275; histidinol-phosphate aminotransferase: hisC.

[Tyrosine biosynthesis, chorismate => HPP => tyrosine (module M00025, partly present)]
1. Chorismate => Prephenate. Reaction R01715 (LT972_05465), as in step 1 of module M00024.
2. Prephenate => 3-(4-Hydroxyphenyl)pyruvate. Prephenate + NAD+ <=> 3-(4-Hydroxyphenyl)pyruvate + CO2 + NADH + H+ (R01728, EC 1.3.1.12). Catalysed by prephenate dehydrogenase: LT972_05415.
3. 3-(4-Hydroxyphenyl)pyruvate => L-Tyrosine. L-Tyrosine + 2-Oxoglutarate <=> 3-(4-Hydroxyphenyl)pyruvate + L-Glutamate (R00734, EC 2.6.1.1, 2.6.1.9). Catalysed by aspartate aminotransferase: LT972_09465, LT972_10275; histidinol-phosphate aminotransferase: hisC.

[Serine biosynthesis, glycerate-3P => serine (module M00020, partly present)]
1. 3-Phospho-D-glycerate <=> 3-Phosphonooxypyruvate. 3-Phospho-D-glycerate + NAD+ <=> 3-Phosphonooxypyruvate + NADH + H+ (R01513, EC 1.1.1.95). Catalysed by D-3-phosphoglycerate dehydrogenase / 2-oxoglutarate reductase: serA (LT972_14125).
2. 3-Phosphonooxypyruvate <=> O-Phospho-L-serine. Reaction R04173. No gene is listed for this step.
3. O-Phospho-L-serine => L-Serine. O-Phospho-L-serine + H2O <=> L-Serine + Orthophosphate (R00582, EC 3.1.3.3). Catalysed by phosphoserine phosphatase: serB (LT972_14110).

[Further reactions]
  N-Acetyl-L-citrulline => L-Citrulline. N-Acetyl-L-citrulline + H2O <=> Acetate + L-Citrulline (R09107, EC 3.5.1.16). Catalysed by acetylornithine deacetylase: LT972_12780, LT972_13330.
  L-Threonine => 2-Oxobutanoate. L-Threonine <=> 2-Oxobutanoate + Ammonia (R00996, EC 4.3.1.19). Catalysed by threonine dehydratase: ilvA (LT972_00975).
  L-Methionine => S-Adenosyl-L-methionine. Orthophosphate + Diphosphate + S-Adenosyl-L-methionine <=> ATP + L-Methionine + H2O (R00177, EC 2.5.1.6). Catalysed by S-adenosylmethionine synthetase: LT972_05710.
  L-Cystathionine => L-Cysteine. L-Cystathionine + H2O <=> L-Cysteine + Ammonia + 2-Oxobutanoate (R01001, EC 4.4.1.1). Catalysed by cystathionine gamma-lyase: LT972_08315.
  N-Acetylornithine => L-Ornithine. N-Acetylornithine + H2O <=> Acetate + L-Ornithine (R00669, EC 3.5.1.16). Catalysed by acetylornithine deacetylase: LT972_12780, LT972_13330.
  L-Arginine => L-Ornithine + Urea. L-Arginine + H2O <=> L-Ornithine + Urea (R00551, EC 3.5.3.1). Catalysed by arginase: rocF (LT972_08065).
  D-Ribulose 5-phosphate <=> D-Ribose 5-phosphate. D-Ribose 5-phosphate <=> D-Ribulose 5-phosphate (R01056, EC 5.3.1.6). Catalysed by ribose 5-phosphate isomerase A: rpiA (LT972_14525).
  D-Fructose 1,6-bisphosphate <=> D-Glyceraldehyde 3-phosphate. D-Fructose 1,6-bisphosphate <=> Glycerone phosphate + D-Glyceraldehyde 3-phosphate (R01068, EC 4.1.2.13). Catalysed by fructose-bisphosphate aldolase, class I: LT972_09190; fructose-bisphosphate aldolase / 2-amino-3,7-dideoxy-D-threo-hept-6-ulosonate synthase: LT972_11245.
  L-Arogenate => L-Phenylalanine. L-Arogenate <=> L-Phenylalanine + H2O + CO2 (R00691, EC 4.2.1.51). Catalysed by prephenate dehydratase: pheA.
  D-Ribose 5-phosphate => 5-Phospho-alpha-D-ribose 1-diphosphate. ATP + D-Ribose 5-phosphate <=> AMP + 5-Phospho-alpha-D-ribose 1-diphosphate (R01049, EC 2.7.6.1). Catalysed by ribose-phosphate pyrophosphokinase: prs (LT972_00350).
  3-Methyl-2-oxobutanoic acid => alpha-Isopropylmalate. alpha-Isopropylmalate + CoA <=> Acetyl-CoA + 3-Methyl-2-oxobutanoic acid + H2O (R01213, EC 2.3.3.13). Catalysed by 2-isopropylmalate synthase: LT972_02535.
  alpha-Isopropylmalate => (2R,3S)-3-Isopropylmalate. (2R,3S)-3-Isopropylmalate <=> alpha-Isopropylmalate (R10170, EC 4.2.1.33). Catalysed by 3-isopropylmalate/(R)-2-methylmalate dehydratase large subunit: leuC; 3-isopropylmalate/(R)-2-methylmalate dehydratase small subunit: leuD.
  (2R,3S)-3-Isopropylmalate => 4-Methyl-2-oxopentanoate. (2R,3S)-3-Isopropylmalate + NAD+ <=> 4-Methyl-2-oxopentanoate + CO2 + NADH + H+ (R10052, EC 1.1.1.85). Catalysed by 3-isopropylmalate dehydrogenase: LT972_02500.
  L-Aspartate <=> Oxaloacetate. L-Aspartate + 2-Oxoglutarate <=> Oxaloacetate + L-Glutamate (R00355, EC 2.6.1.1). Catalysed by aspartate aminotransferase: LT972_09465, LT972_10275.
  L-Glutamate => L-Glutamine. ATP + L-Glutamate + Ammonia <=> ADP + Orthophosphate + L-Glutamine (R00253, EC 6.3.1.2). Catalysed by glutamine synthetase: glnA (LT972_01010).
  L-Threonine <=> Glycine. L-Threonine <=> Glycine + Acetaldehyde (R00751, EC 4.1.2.48). Catalysed by threonine aldolase: LT972_14235.
  Glycine <=> L-Serine. 5,10-Methylenetetrahydrofolate + Glycine + H2O <=> Tetrahydrofolate + L-Serine (R00945, EC 2.1.2.1). Catalysed by glycine hydroxymethyltransferase: LT972_04180.
  L-Serine => Pyruvate. L-Serine <=> Pyruvate + Ammonia (R00220, EC 4.3.1.19). Catalysed by threonine dehydratase: ilvA.
  O-Phospho-L-serine => L-Cysteine. O-Phospho-L-serine + Hydrogen sulfide <=> L-Cysteine + Orthophosphate (R07274, EC 2.5.1.47). Catalysed by cysteine synthase: LT972_05725, LT972_09715.
  L-Histidinol => L-Histidine. L-Histidinol + 2 NAD+ + H2O <=> L-Histidine + 2 NADH + 2 H+ (R01158, EC 1.1.1.23). Catalysed by histidinol dehydrogenase: hisD.
  L-Leucine <=> 4-Methyl-2-oxopentanoate. L-Leucine + 2-Oxoglutarate <=> 4-Methyl-2-oxopentanoate + L-Glutamate (R01090, EC 2.6.1.42). Catalysed by branched-chain amino acid aminotransferase: LT972_00855, LT972_10875.

[Modules complete in this genome]
  Valine/isoleucine biosynthesis, pyruvate => valine / 2-oxobutanoate => isoleucine (M00019)
  Cysteine biosynthesis, serine => cysteine (M00021)
  Tryptophan biosynthesis, chorismate => tryptophan (M00023)
  Citrate cycle, first carbon oxidation, oxaloacetate => 2-oxoglutarate (M00010)
  Glycolysis, core module involving three-carbon compounds (M00002)
  PRPP biosynthesis, ribose-5P => PRPP (M00005)
  Threonine biosynthesis, aspartate => homoserine => threonine (M00018)
  Ornithine biosynthesis, mediated by LysW, glutamate => ornithine (M00763)
  Isoleucine biosynthesis, pyruvate => 2-oxobutanoate (M00535)
  Isoleucine biosynthesis, threonine => 2-oxobutanoate => isoleucine (M00570)
  Leucine biosynthesis, 2-oxoisovalerate => 2-oxoisocaproate (M00432)
  Arginine biosynthesis, ornithine => arginine (M00844)
